AGORA2 Staphylococcus aureus subsp aureus E1410: Butanoate metabolism
Organism: Staphylococcus aureus subsp aureus E1410
4 reactions and 5 genes.

1. acetolactate decarboxylase, EC 4.1.1.5
   (S)-2-Acetolactate + H+ -> (R)-Acetoin + CO2  (cytosol)
   Genes: SADG_RS04780 or SADG_RS06620

2. acetoin dehydrogenase complex, EC 2.3.1.190
   (R)-Acetoin + CoA + NAD+ <-> Acetaldehyde + Acetyl-CoA + H+ + NADH  (cytosol)

3. R R butanediol dehydrogenase, EC 1.1.1.4
   R R 2 3 Butanediol + NAD+ <-> (R)-Acetoin + H+ + NADH  (cytosol)
   Genes: SADG_RS07535

4. acyl-CoA dehydrogenase (butanoyl-CoA), EC 1.3.8.1
   crotonoyl-CoA(4-) + H+ + NADH <-> Butanoyl-CoA + NAD+  (cytosol)
   Genes: SADG_RS05120 or SADG_RS07775